One subsystem of yeast-GEM (sys-bio/antimony), a genome-scale metabolic model of an organism or community that the file does not name: 7 reactions and 7 genes.
The model file names no subsystems; reactions are grouped by the subsystem or pathway that their identifiers have in BiGG, VMH, KEGG or MetaCyc, so a group may be only a fragment of its pathway.

1. aspartate transaminase, EC 2.6.1.1
   L-glutamate + oxaloacetate -> 2-oxoglutarate + L-aspartate  (mitochondrion)
   Genes: AAT1
   Evidence: PMID 1482685

2. aspartate transaminase, EC 2.6.1.1
   2-oxoglutarate + L-aspartate <-> L-glutamate + oxaloacetate  (peroxisome)
   Genes: AAT2
   Evidence: PMID 9288922

3. Monoamide of a dicarboxylic acid amidohydrolase, EC 3.5.1.3
   H2O + 2-Oxoglutaramate <-> 2-oxoglutarate + ammonium  (cytoplasm)
   Genes: NIT3
   Note: added after new annotation (PR #142)

4. aspartate transaminase, EC 2.6.1.1
   2-oxoglutarate + L-aspartate <-> L-glutamate + oxaloacetate  (cytoplasm)
   Genes: AAT2
   Evidence: PMID 1859361

5. L-Alanine:2-oxoglutarate aminotransferase, EC 2.6.1.2
   2-oxoglutarate + L-alanine <-> L-glutamate + pyruvate  (cytoplasm)
   Genes: ALT2
   Note: added after new annotation (PR #142)

6. asparagine synthase (glutamine-hydrolysing), EC 6.3.5.4
   ATP + H2O + L-aspartate + L-glutamine -> AMP + diphosphate + H+ + L-asparagine + L-glutamate  (cytoplasm)
   Genes: ASN2 or ASN1
   Evidence: PMID 9881155

7. L-asparaginase, EC 3.5.1.1
   H2O + L-asparagine -> ammonium + L-aspartate  (cytoplasm)
   Genes: ASP1
   Evidence: PMID 8026756

Genes: ASN2, ASN1, AAT2, AAT1, ASP1, ALT2, NIT3

Subsystem: Alanine and Aspartate Metabolism